One subsystem of 6C06 (sirno/niche_expansion_data), a genome-scale metabolic model of an organism or community that the file does not name: 3 reactions and 4 genes.
The model file names no subsystems; reactions are grouped by the subsystem or pathway that their identifiers have in BiGG, VMH, KEGG or MetaCyc, so a group may be only a fragment of its pathway.

- H+ [periplasm] + 3 Hydroxyphenylacetic acid [periplasm] => H+ [cytosol] + 3 Hydroxyphenylacetic acid [cytosol]. HPA permease, encoded by SEED_fig_67572_6_peg_2529.
- H+ + NADH + O2 + 3 Hydroxyphenylacetic acid => H2O + NAD+ + 3-4-Dihydroxyphenylacetate in the cytosol. HPA monooxygenase (EC 1.14.14.9), encoded by SEED_fig_67572_6_peg_2927.
- Phenylacetic acid [extracellular space] <=> Phenylacetic acid [periplasm]. Phenylacetic acid transport via outer membrane porin, encoded by SEED_fig_67572_6_peg_1828 or SEED_fig_67572_6_peg_3121.

Genes: SEED_fig_67572_6_peg_2529, SEED_fig_67572_6_peg_2927, SEED_fig_67572_6_peg_1828, SEED_fig_67572_6_peg_3121

Subsystem: Aromatic Acid Breakdown